One subsystem of p_simiae_model_glucose_min (gestrellaa/p_simiae_modeling), a genome-scale metabolic model of an organism or community that the file does not name: 3 reactions and 1 gene.
The model file names no subsystems; reactions are grouped by the subsystem or pathway that their identifiers have in BiGG, VMH, KEGG or MetaCyc, so a group may be only a fragment of its pathway.

reaction | equation | compartment | EC | gene rule | PMID
[c0] | ATP + L-Aspartate + [L-4-(L-arginin-2-N-yl)aspartate]3 → ADP + Phosphate + H+ + cyanophycin primer-L-aspartate | cytosol | 6.3.2.29 | gene-AC1VVY_RS20175 | -
[c0] | ATP + L-Arginine + cyanophycin primer-L-aspartate ⇌ ADP + Phosphate + [L-4-(L-arginin-2-N-yl)aspartic acid]n | cytosol | 6.3.2.30 | gene-AC1VVY_RS20175 | -
CphA (ambiguous) | ATP + L-Aspartate + [L-4-(L-arginin-2-N-yl)aspartic acid]n ⇌ ADP + Phosphate + Cyanophycin-aspartate | cytosol | 6.3.2.29 | gene-AC1VVY_RS20175 | -

Subsystem: cyanophycin metabolism